# Nucleotide excision repair - Bacillus thuringiensis YWC2-8
KEGG pathway bthy03420
Organism: Bacillus thuringiensis YWC2-8 (Prokaryotes > Bacteria > Bacilli > Bacillus)
Genes are placed on KEGG's reference pathway by orthology. The organism may not use every step.
Only part of this genome's gene assignments is listed here.
Class: Genetic Information Processing > Replication and repair

Genes
ligA (AQ980_29260): DNA ligase (NAD+) [K01972; EC 6.5.1.2]
AQ980_03510: ABC-ATPase UvrA [K03701]
